KBase model GCF_000185885.1: Amino sugar and nucleotide sugar metabolism
Organism: Staphylococcus pseudintermedius HKU10-03
15 reactions and 17 genes.
The model file names no subsystems; reactions are grouped by the subsystem or pathway that their identifiers have in BiGG, VMH, KEGG or MetaCyc, so a group may be only a fragment of its pathway.

- Neu5Ac <=> Pyruvate + N-Acetyl-D-mannosamine in the cytosol. N-Acetylneuraminate pyruvate-lyase (N-acetyl-D-mannosamine-forming) (EC 2.7.1.59, 4.1.3.3, 4.2.1.66), encoded by SPSINT_RS09945 and SPSINT_RS04545.
- ATP + N-Acetyl-D-mannosamine <=> ADP + H+ + N-Acetylmannosamine 6-phosphate in the cytosol. ATP:N-acyl-D-mannosamine 6-phosphotransferase (EC 2.7.1.60), encoded by SPSINT_RS09935.
- N-Acetyl-D-glucosamine 6-phosphate <=> N-Acetylmannosamine 6-phosphate in the cytosol. N-Acetyl-D-glucosamine 6-phosphate 2-epimerase (EC 5.1.3.9), encoded by SPSINT_RS01320.
- H2O + N-Acetyl-D-glucosamine 6-phosphate <=> Acetate + D-Glucosamine phosphate in the cytosol. N-Acetyl-D-glucosamine-6-phosphate amidohydrolase (EC 3.5.1.25), encoded by SPSINT_RS11900.
- H2O + D-Glucosamine phosphate => NH3 + D-fructose-6-phosphate in the cytosol. D-glucosamine-6-phosphate aminohydrolase (ketol isomerizing) (EC 3.5.99.6), encoded by SPSINT_RS01325.
- D-Glucosamine1-phosphate <=> D-Glucosamine phosphate in the cytosol. D-Glucosamine 1-phosphate 1,6-phosphomutase (EC 5.4.2.10), encoded by SPSINT_RS09300 and SPSINT_RS03860.
- NADP + UDP-MurNAc <=> NADPH + H+ + UDP-N-acetylglucosamine enolpyruvate in the cytosol. UDP-N-acetylmuramate:NADP+ oxidoreductase (EC 1.1.1.158, 1.3.1.98), encoded by SPSINT_RS02355.
- UDP-N-acetylglucosamine + Phosphoenolpyruvate <=> Phosphate + UDP-N-acetylglucosamine enolpyruvate in the cytosol. Phosphoenolpyruvate:UDP-N-acetyl-D-glucosamine 1-carboxyvinyl-transferase (EC 2.5.1.7), encoded by SPSINT_RS09025 and SPSINT_RS09145.
- H2O + Chitobiose => 2 N-Acetyl-D-glucosamine in the cytosol. chitobiose N-acetylglucosaminohydrolase (EC 3.2.1.52), encoded by SPSINT_RS11820.
- Acetyl-CoA + D-Glucosamine1-phosphate => CoA + H+ + N-Acetyl-D-glucosamine1-phosphate in the cytosol. Acetyl-CoA:D-glucosamine-1-phosphate N-acetyltransferase (EC 2.3.1.157), encoded by SPSINT_RS00815.
- UTP + N-Acetyl-D-glucosamine1-phosphate <=> PPi + UDP-N-acetylglucosamine in the cytosol. UTP:N-acetyl-alpha-D-glucosamine-1-phosphate uridylyltransferase (EC 2.7.7.23), encoded by SPSINT_RS00815 or SPSINT_RS09395.
- H2O + UDP-N-acetylglucosamine => UDP + N-Acetyl-D-mannosamine in the cytosol. UDP-N-acetyl-D-glucosamine 2-epimerase (EC 3.2.1.183, 5.1.3.14), encoded by SPSINT_RS09080.
- UDP-N-acetylglucosamine <=> UDP-N-acetyl-D-galactosamine in the cytosol. UDP-N-acetyl-D-glucosamine 4-epimerase (EC 5.1.3.2, 5.1.3.7), encoded by SPSINT_RS09905.
- UDP-N-acetylglucosamine <=> UDP-N-acetyl-D-mannosamine in the cytosol. UDP-N-acetyl-D-glucosamine 2-epimerase (EC 5.1.3.14), encoded by SPSINT_RS09080.
- H2O + 2 NAD + UDP-N-acetyl-D-mannosamine <=> 2 NADH + 3 H+ + UDP-N-acetyl-D-mannosaminouronate in the cytosol. UDP-N-acetyl-D-mannosamine:NAD+ 1-oxidoreductase (EC 1.1.1.-, 1.1.1.336), encoded by SPSINT_RS03865.